One subsystem of AGORA2 Mycoplasma pneumoniae FH, a genome-scale metabolic model of Mycoplasma pneumoniae FH, version 2.01: 9 reactions and 10 genes.
Reactions are grouped by the subsystem they have in other AGORA2 strains.

1. ATP:erythritol 4-phosphotransferase
   ATP + Erythritol ⇌ ADP + D-Erythritol 4-phosphate  (cytoplasm)
   Genes: F539_RS00270 or WP_053344052.1

2. D-Fructose 1-Phosphate D-Glyceraldehyde-3-Phosphate-Lyase, EC 4.1.2.13
   D-Fructose 1-phosphate ⇌ Dihydroxyacetone phosphate + D-Glyceraldehyde  (cytoplasm)
   Genes: F539_RS00140

3. Fucokinase, EC 2.7.1.52
   ATP + L-fucose → ADP + L-Fucose 1-phosphate + H+  (cytoplasm)
   Genes: F539_RS00435

4. mannitol-1-phosphate 5-dehydrogenase, EC 1.1.1.17
   D-Mannitol 1-phosphate + NAD+ ⇌ D-Fructose 6-phosphate + H+ + NADH  (cytoplasm)
   Genes: F539_RS03685 or EXC43_RS00190 [WP_014575046.1] or EXC43_RS00190 [WP_014575046.1] or F539_RS03685

5. ITP:D-fructose-6-phosphate 1-phosphotransferase
   D-Fructose 6-phosphate + ITP(3-) ⇌ D-Fructose 1,6-bisphosphate + H+ + IDP(3-)  (cytoplasm)
   Genes: F539_RS02180

6. UTP:D-Fructose-6-Phosphate 1-Phosphotransferase
   D-Fructose 6-phosphate + UTP → D-Fructose 1,6-bisphosphate + H+ + UDP  (cytoplasm)
   Genes: F539_RS02180

7. Phosphomannomutase, EC 5.4.2.8
   D-Mannose 1-phosphate ⇌ D-Mannose 6-phosphate  (cytoplasm)
   Genes: EXC43_RS03540 [WP_014325319.1]

8. xylose isomerase, EC 5.3.1.5
   D-glucose ⇌ D-Fructose  (cytoplasm)
   Genes: F539_RS01390 or EXC43_RS02545 [WP_014325418.1]

9. UTP:D-Tagatose 6-phosphate 1-phosphotransferase
   D-Tagatose 6-phosphate + UTP ⇌ H+ + D-Tagatose 1,6-biphosphate + UDP  (cytoplasm)
   Genes: F539_RS02180

Subsystem: Fructose and mannose metabolism